One subsystem of AGORA2 Streptococcus pneumoniae SPN033038, a genome-scale metabolic model of Streptococcus pneumoniae SPN033038, version 2.01: 20 reactions and 9 genes.

1. Amylomaltase (maltotriose), EC 2.4.1.25
   Maltose + maltotriose -> D-glucose + Maltotetraose  (cytosol)
   Genes: SPN033038_RS05785

2. beta-glucosidase (methyl-alpha-D-glucoside), EC 3.2.1.21
   Water + alpha-Methyl-D-glucoside <-> D-glucose + methanol  (cytosol)
   Genes: SPN033038_RS06290 or SPN033038_RS07630

3. beta-glucosidase, EC 3.2.1.21
   Water + beta-Methylglucoside <-> D-glucose + methanol  (cytosol)
   Genes: SPN033038_RS06290 or SPN033038_RS07630

4. Amylomaltase (maltotetraose), EC 2.4.1.25
   Maltose + Maltotetraose -> D-glucose + maltopentaose  (cytosol)
   Genes: SPN033038_RS05785

5. Amylomaltase (maltopentaose), EC 2.4.1.25
   Maltose + maltopentaose -> D-glucose + Maltohexaose  (cytosol)
   Genes: SPN033038_RS05785

6. Amylomaltase (maltohexaose), EC 2.4.1.25
   Maltose + Maltohexaose -> D-glucose + maltoheptaose  (cytosol)
   Genes: SPN033038_RS05785

7. Maltodextrin phosphorylase (maltoheptaose), EC 2.4.1.1
   maltoheptaose + hydrogenphosphate <-> D-Glucose 1-phosphate + Maltohexaose  (cytosol)
   Genes: SPN033038_RS05790

8. Maltodextrin phosphorylase (maltopentaose), EC 2.4.1.1
   maltopentaose + hydrogenphosphate <-> D-Glucose 1-phosphate + Maltotetraose  (cytosol)
   Genes: SPN033038_RS05790

9. Maltodextrin phosphorylase (maltohexaose), EC 2.4.1.1
   Maltohexaose + hydrogenphosphate <-> D-Glucose 1-phosphate + maltopentaose  (cytosol)
   Genes: SPN033038_RS05790

10. Alpha-Amylase, Extracellular (Glygn2 -> Glygn4)
   glycogen, structure 2 (glycogenin-1,6-{7[1,4-Glc], 4[1,4-Glc]}) + 8 Water -> 8 D-glucose + glycogen, structure 4 (glycogenin-1,6-{2[1,4-Glc], [1,4-Glc]})  (extracellular space)

11. Oligo-1, 6-Glucosidase (Glygn4 -> Glygn5), Extracellular
   glycogen, structure 4 (glycogenin-1,6-{2[1,4-Glc], [1,4-Glc]}) + Water -> D-glucose + glycogen, structure 5 (glycogenin-2[1,4-Glc])  (extracellular space)

12. Glucoamylase, Extracellular (Glygn5 -> Malt)
   glycogen, structure 5 (glycogenin-2[1,4-Glc]) + Water -> Tyr-194 of apo-glycogenin protein (primer for glycogen synthesis) + Maltose  (extracellular space)

13. 1,4-beta-D-Glucan glucohydrolase, EC 3.2.1.21
   cellobiose + Water -> 2 D-glucose  (cytosol)
   Genes: SPN033038_RS06290 or SPN033038_RS07630

14. beta-fructofuranosidase, EC 3.2.1.26
   Water + Sucrose 6-phosphate -> D-Fructose + D-Glucose 6-phosphate  (cytosol)

15. glycogen synthase (ADPGlc), EC 2.4.1.21
   ADP alpha-D-glucoside(2-) -> ADP + Glycogen + proton  (cytosol)
   Genes: SPN033038_RS00520

16. glycogen phosphorylase
   Glycogen + hydrogenphosphate -> D-Glucose 1-phosphate  (cytosol)
   Genes: SPN033038_RS05790

17. Alpha-Glucosidase, EC 3.2.1.20
   Water + Maltose -> 2 D-glucose  (cytosol)
   Genes: SPN033038_RS07835

18. maltose-6-phosphate hydrolase, EC 3.2.1.122
   Water + Maltose 6-phosphate -> D-Glucose 6-phosphate + D-glucose  (cytosol)

19. maltose O-acetyltransferase, EC 2.3.1.79
   Acetyl-CoA + Maltose <-> Acetyl-maltose + Coenzyme A  (cytosol)
   Genes: SPN033038_RS03590 or SPN033038_RS08095

20. trehalose-6-phosphate hydrolase, EC 3.2.1.93
   Water + alpha,alpha-Trehalose 6-phosphate -> D-Glucose 6-phosphate + D-glucose  (cytosol)
   Genes: SPN033038_RS04205

Subsystem: Starch and sucrose metabolism